One subsystem of AGORA 1.03 Fusobacterium sp. 4_8, a genome-scale metabolic model of Fusobacterium sp. 4_8: 20 reactions and 20 genes.

reaction | equation | compartment | EC | gene rule | PMID
alcohol dehydrogenase (ethanol) | ethanol + NAD+ <=> acetaldehyde + H+ + NADH | cytosol | 1.1.1.1, 1.1.1.71 | 469607.5.peg.90 or 469607.5.peg.388 | -
Enolase | D-Glycerate 2-phosphate <=> H2O + Phosphoenolpyruvate | cytosol | 4.2.1.11 | 469607.5.peg.162 | -
Pyruvate Kinase | ADP + H+ + Phosphoenolpyruvate => ATP + pyruvate | cytosol | 2.7.1.40 | 469607.5.peg.161 | -
L-Lactate Dehydrogenase | (S)-lactate + NAD+ <=> H+ + NADH + pyruvate | cytosol | 1.1.1.27 | 469607.5.peg.1317 | -
Pyruvate,phosphate dikinase. | ATP + phosphate + pyruvate => AMP + H+ + Phosphoenolpyruvate + Diphosphate | cytosol | 2.7.9.1 | 469607.5.peg.951 | -
fructose-1-phosphate kinase | ATP + D-Fructose 1-phosphate => ADP + D-Fructose 1,6-bisphosphate + H+ | cytosol | 2.7.1.56 | 469607.5.peg.1626 | -
Fructose-Bisphosphate Aldolase | D-Fructose 1,6-bisphosphate <=> Dihydroxyacetone phosphate + Glyceraldehyde 3-phosphate | cytosol | 4.1.2.13 | 469607.5.peg.558 | -
Triose-Phosphate Isomerase | Dihydroxyacetone phosphate <=> Glyceraldehyde 3-phosphate | cytosol | 5.3.1.1 | 469607.5.peg.1710 | -
Glyceraldehyde-3-Phosphate Dehydrogenase | Glyceraldehyde 3-phosphate + NAD+ + phosphate <=> 3-Phospho-D-glyceroyl phosphate + H+ + NADH | cytosol | 1.2.1.12, 1.2.1.59 | 469607.5.peg.1245 | -
Phosphoglycerate Kinase | 3-Phospho-D-glycerate + ATP <=> 3-Phospho-D-glyceroyl phosphate + ADP | cytosol | 2.7.2.3 | 469607.5.peg.1246 | -
Fructose-Bisphosphatase | D-Fructose 1,6-bisphosphate + H2O => D-Fructose 6-phosphate + phosphate | cytosol | 3.1.3.11 | 469607.5.peg.1157 or 469607.5.peg.952 | -
beta-D-Glucose 6-phosphate ketol-isomerase | beta-D-glucose 6-phosphate <=> D-Fructose 6-phosphate | cytosol | 5.3.1.9 | 469607.5.peg.2065 | -
Phosphofructokinase | ATP + D-Fructose 6-phosphate => ADP + D-Fructose 1,6-bisphosphate + H+ | cytosol | 2.7.1.11 | 469607.5.peg.1758 | -
Glucose-6-Phosphate Isomerase | D-Glucose 6-phosphate <=> D-Fructose 6-phosphate | cytosol | 5.3.1.9 | 469607.5.peg.2065 | -
alpha-D-Glucose 6-phosphate ketol-isomerase | D-Glucose 6-phosphate <=> beta-D-glucose 6-phosphate | cytosol | 5.1.3.15, 5.3.1.9 | 469607.5.peg.2065 | -
aldose 1-epimerase (glucose), reversible | beta D-glucose <=> D-glucose | cytosol | - | 469607.5.peg.235 | -
glucose-1-phosphate adenylyltransferase | ATP + D-Glucose 1-phosphate + H+ => ADP alpha-D-glucoside(2-) + Diphosphate | cytosol | 2.7.7.27 | 469607.5.peg.1169 and 469607.5.peg.1168 | -
pyruvate dehydrogenase (dihydrolipoamide dehydrogenase) | dihydrolipoamide + NAD+ => H+ + lipoamide + NADH | cytosol | - | 469607.5.peg.1407 | -
Phosphofructokinase | ATP + D-Tagatose 6-phosphate => ADP + H+ + D-Tagatose 1,6-biphosphate | cytosol | 2.7.1.11, 2.7.1.144, 2.7.1.56 | 469607.5.peg.1758 or (469607.5.peg.1626) | -
Phosphoglycerate Mutase | D-Glycerate 2-phosphate <=> 3-Phospho-D-glycerate | cytosol | 5.4.2.1, 5.4.2.11, 5.4.2.12 | 469607.5.peg.886 | -

Subsystem: Glycolysis/gluconeogenesis